# 2-Oxocarboxylic acid metabolism - Escherichia coli O127:H6 E2348/69 (EPEC)
KEGG pathway ecg01210
Organism: Escherichia coli O127:H6 E2348/69 (EPEC) (Prokaryotes > Bacteria > Enterobacteria > Escherichia)
Genes are placed on KEGG's reference pathway by orthology. The organism may not use every step.
Class: Pathway map

[Valine/isoleucine biosynthesis, pyruvate => valine / 2-oxobutanoate => isoleucine (module M00019, complete in this genome)]
(1) Pyruvate => (S)-2-Acetolactate. (S)-2-Acetolactate + CO2 <=> 2 Pyruvate (R00226, EC 2.2.1.6). Catalysed by acetolactate synthase I/II/III large subunit: ilvI (E2348C_0082), ilvB (E2348C_3986), ilvG (E2348C_4070); acetolactate synthase I/III small subunit: ilvH (E2348C_0083), ilvN (E2348C_3985); acetolactate synthase II small subunit: ilvM (E2348C_4071).
(2) (S)-2-Acetolactate <=> 3-Hydroxy-3-methyl-2-oxobutanoic acid (R05071, EC 1.1.1.86). Catalysed by ketol-acid reductoisomerase: ilvC (E2348C_4076).
(3) 3-Hydroxy-3-methyl-2-oxobutanoic acid => (R)-2,3-Dihydroxy-3-methylbutanoate. (R)-2,3-Dihydroxy-3-methylbutanoate + NADP+ <=> 3-Hydroxy-3-methyl-2-oxobutanoic acid + NADPH + H+ (R04440, EC 1.1.1.86). Catalysed by ketol-acid reductoisomerase: ilvC.
  Alternative to steps 2-3: (S)-2-Acetolactate => (R)-2,3-Dihydroxy-3-methylbutanoate. (R)-2,3-Dihydroxy-3-methylbutanoate + NADP+ <=> (S)-2-Acetolactate + NADPH + H+ (R04439, EC 1.1.1.86). Catalysed by ketol-acid reductoisomerase: ilvC.
(4) (R)-2,3-Dihydroxy-3-methylbutanoate => 3-Methyl-2-oxobutanoic acid. (R)-2,3-Dihydroxy-3-methylbutanoate <=> 3-Methyl-2-oxobutanoic acid + H2O (R04441, EC 4.2.1.9). Catalysed by dihydroxy-acid dehydratase: ilvD (E2348C_4073).
(5) 3-Methyl-2-oxobutanoic acid <=> L-Valine. L-Valine + 2-Oxoglutarate <=> 3-Methyl-2-oxobutanoic acid + L-Glutamate (R01214, EC 2.6.1.42). Catalysed by branched-chain amino acid aminotransferase: ilvE (E2348C_4072).
(6) New starting compound: 2-Oxobutanoate => (S)-2-Aceto-2-hydroxybutanoate. Pyruvate + 2-Oxobutanoate <=> (S)-2-Aceto-2-hydroxybutanoate + CO2 (R08648, EC 2.2.1.6). Catalysed by acetolactate synthase I/II/III large subunit: ilvI, ilvB, ilvG; acetolactate synthase I/III small subunit: ilvH, ilvN; acetolactate synthase II small subunit: ilvM.
(7) (S)-2-Aceto-2-hydroxybutanoate <=> (R)-3-Hydroxy-3-methyl-2-oxopentanoate (R05069, EC 1.1.1.86). Catalysed by ketol-acid reductoisomerase: ilvC.
(8) (R)-3-Hydroxy-3-methyl-2-oxopentanoate => (R)-2,3-Dihydroxy-3-methylpentanoate. (R)-2,3-Dihydroxy-3-methylpentanoate + NADP+ <=> (R)-3-Hydroxy-3-methyl-2-oxopentanoate + NADPH + H+ (R05068, EC 1.1.1.86). Catalysed by ketol-acid reductoisomerase: ilvC.
(9) (R)-2,3-Dihydroxy-3-methylpentanoate => (S)-3-Methyl-2-oxopentanoic acid. (R)-2,3-Dihydroxy-3-methylpentanoate <=> (S)-3-Methyl-2-oxopentanoic acid + H2O (R05070, EC 4.2.1.9). Catalysed by dihydroxy-acid dehydratase: ilvD.
(10) (S)-3-Methyl-2-oxopentanoic acid <=> L-Isoleucine. L-Isoleucine + 2-Oxoglutarate <=> (S)-3-Methyl-2-oxopentanoic acid + L-Glutamate (R02199, EC 2.6.1.42). Catalysed by branched-chain amino acid aminotransferase: ilvE.

[Citrate cycle, first carbon oxidation, oxaloacetate => 2-oxoglutarate (module M00010, complete in this genome)]
(1) Oxaloacetate + Acetyl-CoA => Citrate. Citrate + CoA <=> Acetyl-CoA + H2O + Oxaloacetate (R00351, EC 2.3.3.1, 2.3.3.5). Catalysed by citrate synthase: gltA (E2348C_0600); 2-methylcitrate synthase: prpC (E2348C_0292).
(2) Citrate => Isocitrate. Citrate <=> cis-Aconitate + H2O (R01325, EC 4.2.1.3). Catalysed by aconitate hydratase: ybhJ (E2348C_0648), acnA (E2348C_1468); aconitate hydratase 2 / 2-methylisocitrate dehydratase: acnB (E2348C_0121). Then: Isocitrate <=> cis-Aconitate + H2O (R01900, EC 4.2.1.3). Catalysed by aconitate hydratase: ybhJ, acnA; aconitate hydratase 2 / 2-methylisocitrate dehydratase: acnB. Alternatively: Citrate <=> Isocitrate (R01324, EC 4.2.1.3). Catalysed by aconitate hydratase: ybhJ, acnA; aconitate hydratase 2 / 2-methylisocitrate dehydratase: acnB.
(3) Isocitrate => 2-Oxoglutarate. Isocitrate + NADP+ <=> Oxalosuccinate + NADPH + H+ (R01899, EC 1.1.1.42). Catalysed by isocitrate dehydrogenase: icd (E2348C_1277). Then: Oxalosuccinate <=> 2-Oxoglutarate + CO2 (R00268, EC 1.1.1.42). Catalysed by isocitrate dehydrogenase: icd. Alternatively: Isocitrate + NADP+ <=> 2-Oxoglutarate + CO2 + NADPH + H+ (R00267, EC 1.1.1.42). Catalysed by isocitrate dehydrogenase: icd.

[Ornithine biosynthesis, glutamate => ornithine (module M00028, complete in this genome)]
(1) L-Glutamate => N-Acetyl-L-glutamate. Acetyl-CoA + L-Glutamate <=> CoA + N-Acetyl-L-glutamate (R00259, EC 2.3.1.1). Catalysed by amino-acid N-acetyltransferase: argA (E2348C_3087).
(2) N-Acetyl-L-glutamate => N-Acetyl-L-glutamate 5-phosphate. ATP + N-Acetyl-L-glutamate <=> ADP + N-Acetyl-L-glutamate 5-phosphate (R02649, EC 2.7.2.8). Catalysed by acetylglutamate kinase: argB (E2348C_4271).
(3) N-Acetyl-L-glutamate 5-phosphate => N-Acetyl-L-glutamate 5-semialdehyde. N-Acetyl-L-glutamate 5-semialdehyde + Orthophosphate + NADP+ <=> N-Acetyl-L-glutamate 5-phosphate + NADPH + H+ (R03443, EC 1.2.1.38). Catalysed by N-acetyl-gamma-glutamyl-phosphate reductase: argC (E2348C_4270).
(4) N-Acetyl-L-glutamate 5-semialdehyde => N-Acetylornithine. N-Acetylornithine + 2-Oxoglutarate <=> N-Acetyl-L-glutamate 5-semialdehyde + L-Glutamate (R02283, EC 2.6.1.11). Catalysed by acetylornithine/N-succinyldiaminopimelate aminotransferase: argD (E2348C_3609).
(5) N-Acetylornithine => L-Ornithine. N-Acetylornithine + H2O <=> Acetate + L-Ornithine (R00669, EC 3.5.1.16). Catalysed by acetylornithine deacetylase: argE (E2348C_4269).

[Leucine biosynthesis, 2-oxoisovalerate => 2-oxoisocaproate (module M00432, complete in this genome)]
(1) 3-Methyl-2-oxobutanoic acid + Acetyl-CoA => alpha-Isopropylmalate. alpha-Isopropylmalate + CoA <=> Acetyl-CoA + 3-Methyl-2-oxobutanoic acid + H2O (R01213, EC 2.3.3.13). Catalysed by 2-isopropylmalate synthase: leuA (E2348C_0079).
(2) alpha-Isopropylmalate => (2R,3S)-3-Isopropylmalate. alpha-Isopropylmalate <=> 2-Isopropylmaleate + H2O (R03968, EC 4.2.1.33). Catalysed by 3-isopropylmalate/(R)-2-methylmalate dehydratase large subunit: leuC (E2348C_0077); 3-isopropylmalate/(R)-2-methylmalate dehydratase small subunit: leuD (E2348C_0076). Then: (2R,3S)-3-Isopropylmalate <=> 2-Isopropylmaleate + H2O (R04001, EC 4.2.1.33). Catalysed by 3-isopropylmalate/(R)-2-methylmalate dehydratase large subunit: leuC; 3-isopropylmalate/(R)-2-methylmalate dehydratase small subunit: leuD.
(3) (2R,3S)-3-Isopropylmalate => 4-Methyl-2-oxopentanoate. (2R,3S)-3-Isopropylmalate + NAD+ <=> (2S)-2-Isopropyl-3-oxosuccinate + NADH + H+ (R04426, EC 1.1.1.85). Catalysed by 3-isopropylmalate dehydrogenase: leuB (E2348C_0078). Then: 4-Methyl-2-oxopentanoate + CO2 <=> (2S)-2-Isopropyl-3-oxosuccinate (R01652). Non-enzymatic.

[Pyruvate oxidation, pyruvate => acetyl-CoA (module M00307, complete in this genome)]
(1) Pyruvate + Thiamin diphosphate => 2-(alpha-Hydroxyethyl)thiamine diphosphate. Pyruvate + Thiamin diphosphate <=> 2-(alpha-Hydroxyethyl)thiamine diphosphate + CO2 (R00014, EC 1.2.4.1, 2.2.1.6). Catalysed by pyruvate dehydrogenase E1 component: aceE (E2348C_0117); acetolactate synthase I/II/III large subunit: ilvI, ilvB, ilvG; acetolactate synthase I/III small subunit: ilvH, ilvN; acetolactate synthase II small subunit: ilvM.
(2) 2-(alpha-Hydroxyethyl)thiamine diphosphate + Enzyme N6-(lipoyl)lysine <=> [Dihydrolipoyllysine-residue acetyltransferase] S-acetyldihydrolipoyllysine + Thiamin diphosphate (R03270, EC 1.2.4.1). Catalysed by pyruvate dehydrogenase E1 component: aceE.
(3) [Dihydrolipoyllysine-residue acetyltransferase] S-acetyldihydrolipoyllysine => Acetyl-CoA + Enzyme N6-(dihydrolipoyl)lysine. Acetyl-CoA + Enzyme N6-(dihydrolipoyl)lysine <=> CoA + [Dihydrolipoyllysine-residue acetyltransferase] S-acetyldihydrolipoyllysine (R02569, EC 2.3.1.12). Catalysed by pyruvate dehydrogenase E2 component (dihydrolipoyllysine-residue acetyltransferase): aceF (E2348C_0118).
  Alternative to steps 1-3: Pyruvate => Acetyl-CoA. Pyruvate + CoA + NAD+ <=> Acetyl-CoA + CO2 + NADH + H+ (R00209, EC 1.2.1.104). Catalysed by pyruvate dehydrogenase E1 component: aceE; dihydrolipoyl dehydrogenase: lpd (E2348C_0119), E2348C_4372; pyruvate dehydrogenase E2 component (dihydrolipoyllysine-residue acetyltransferase): aceF. Alternatively: 2 Reduced ferredoxin + Acetyl-CoA + CO2 + 2 H+ <=> 2 Oxidized ferredoxin + Pyruvate + CoA (R01196, EC 1.2.7.1). Catalysed by pyruvate-ferredoxin/flavodoxin oxidoreductase: ydbK (E2348C_1539). Alternatively: Pyruvate + CoA + Oxidized flavodoxin <=> Acetyl-CoA + CO2 + Reduced flavodoxin (R10866, EC 1.2.8.1). Catalysed by pyruvate-ferredoxin/flavodoxin oxidoreductase: ydbK.
(4) Enzyme N6-(dihydrolipoyl)lysine => Enzyme N6-(lipoyl)lysine. Enzyme N6-(dihydrolipoyl)lysine + NAD+ <=> Enzyme N6-(lipoyl)lysine + NADH + H+ (R07618, EC 1.8.1.4). Catalysed by dihydrolipoyl dehydrogenase: lpd, E2348C_4372.

[Isoleucine biosynthesis, pyruvate => 2-oxobutanoate (module M00535, partly present)]
(1) Pyruvate => (R)-2-Methylmalate. Reaction R07399. No gene is listed for this step.
(2) (R)-2-Methylmalate => 2-Methylmaleate. (R)-2-Methylmalate <=> 2-Methylmaleate + H2O (R03896, EC 4.2.1.35). Catalysed by 3-isopropylmalate/(R)-2-methylmalate dehydratase large subunit: leuC; 3-isopropylmalate/(R)-2-methylmalate dehydratase small subunit: leuD.
(3) 2-Methylmaleate => D-erythro-3-Methylmalate. 2-Methylmaleate + H2O <=> D-erythro-3-Methylmalate (R03898, EC 4.2.1.35). Catalysed by 3-isopropylmalate/(R)-2-methylmalate dehydratase large subunit: leuC; 3-isopropylmalate/(R)-2-methylmalate dehydratase small subunit: leuD.
(4) D-erythro-3-Methylmalate => 2-Oxobutanoate. 2-Oxobutanoate + CO2 + NADH + H+ <=> D-erythro-3-Methylmalate + NAD+ (R00994, EC 1.1.1.85). Catalysed by 3-isopropylmalate dehydrogenase: leuB.

[Further reactions]
  L-Aspartate => 4-Phospho-L-aspartate. ATP + L-Aspartate <=> ADP + 4-Phospho-L-aspartate (R00480, EC 2.7.2.4). Catalysed by aspartate kinase: lysC (E2348C_4339).
  4-Phospho-L-aspartate => L-Aspartate 4-semialdehyde. L-Aspartate 4-semialdehyde + Orthophosphate + NADP+ <=> 4-Phospho-L-aspartate + NADPH + H+ (R02291, EC 1.2.1.11). Catalysed by aspartate-semialdehyde dehydrogenase: asd (E2348C_3679).
  2-Oxoglutarate <=> L-Glutamate. L-Alanine + 2-Oxoglutarate <=> Pyruvate + L-Glutamate (R00258, EC 2.6.1.2). Catalysed by alanine-synthesizing transaminase: yfbQ (E2348C_2430).
  Links 2-Oxoglutarate + L-Phenylalanine and L-Glutamate + Phenylpyruvate. L-Phenylalanine + 2-Oxoglutarate <=> Phenylpyruvate + L-Glutamate (R00694, EC 2.6.1.1). Catalysed by aspartate aminotransferase: aspC (E2348C_0921).
  Links 2-Oxoglutarate + L-Tyrosine and L-Glutamate + 3-(4-Hydroxyphenyl)pyruvate. L-Tyrosine + 2-Oxoglutarate <=> 3-(4-Hydroxyphenyl)pyruvate + L-Glutamate (R00734, EC 2.6.1.1). Catalysed by aspartate aminotransferase: aspC.
  2-Oxoglutarate => Succinyl-CoA. 2-Oxoglutarate + CoA + NAD+ <=> Succinyl-CoA + CO2 + NADH + H+ (R08549, EC 1.2.1.105). Catalysed by 2-oxoglutarate dehydrogenase E1 component: sucA (E2348C_0605), E2348C_4370; dihydrolipoyl dehydrogenase: lpd, E2348C_4372; 2-oxoglutarate dehydrogenase E2 component (dihydrolipoamide succinyltransferase): sucB (E2348C_0606), E2348C_4371.
  2-Oxoadipate => Glutaryl-CoA. 2-Oxoadipate + CoA + NAD+ <=> Glutaryl-CoA + CO2 + NADH + H+ (R01933, EC 1.2.1.-). Catalysed by dihydrolipoyl dehydrogenase: lpd, E2348C_4372; 2-oxoglutarate dehydrogenase E2 component (dihydrolipoamide succinyltransferase): sucB, E2348C_4371.
  3-Methyl-2-oxobutanoic acid => 2-Methylpropanoyl-CoA. 3-Methyl-2-oxobutanoic acid + CoA + NAD+ <=> 2-Methylpropanoyl-CoA + CO2 + NADH + H+ (R01210, EC 1.2.1.25). Catalysed by dihydrolipoyl dehydrogenase: lpd, E2348C_4372.
  2-Oxobutanoate <=> (S)-2-Aminobutanoate. (S)-2-Aminobutanoate + 2-Oxoglutarate <=> 2-Oxobutanoate + L-Glutamate (R10991, EC 2.6.1.42). Catalysed by branched-chain amino acid aminotransferase: ilvE.
  (S)-3-Methyl-2-oxopentanoic acid => (S)-2-Methylbutanoyl-CoA. (S)-3-Methyl-2-oxopentanoic acid + CoA + NAD+ <=> (S)-2-Methylbutanoyl-CoA + CO2 + NADH + H+ (R03171, EC 1.2.1.25). Catalysed by dihydrolipoyl dehydrogenase: lpd, E2348C_4372.
  Oxaloacetate <=> L-Aspartate. L-Aspartate + 2-Oxoglutarate <=> Oxaloacetate + L-Glutamate (R00355, EC 2.6.1.1). Catalysed by aspartate aminotransferase: aspC.
  alpha-Isopropylmalate => (2R,3S)-3-Isopropylmalate. (2R,3S)-3-Isopropylmalate <=> alpha-Isopropylmalate (R10170, EC 4.2.1.33). Catalysed by 3-isopropylmalate/(R)-2-methylmalate dehydratase large subunit: leuC; 3-isopropylmalate/(R)-2-methylmalate dehydratase small subunit: leuD.
  (2R,3S)-3-Isopropylmalate => 4-Methyl-2-oxopentanoate. (2R,3S)-3-Isopropylmalate + NAD+ <=> 4-Methyl-2-oxopentanoate + CO2 + NADH + H+ (R10052, EC 1.1.1.85). Catalysed by 3-isopropylmalate dehydrogenase: leuB.
  4-Methyl-2-oxopentanoate <=> L-Leucine. L-Leucine + 2-Oxoglutarate <=> 4-Methyl-2-oxopentanoate + L-Glutamate (R01090, EC 2.6.1.42). Catalysed by branched-chain amino acid aminotransferase: ilvE.
  4-Methyl-2-oxopentanoate => 3-Methylbutanoyl-CoA. 4-Methyl-2-oxopentanoate + CoA + NAD+ <=> 3-Methylbutanoyl-CoA + CO2 + NADH + H+ (R01651, EC 1.2.1.25). Catalysed by dihydrolipoyl dehydrogenase: lpd, E2348C_4372.
  2-(2'-Methylthio)ethylmalic acid <=> 3-(2'-Methylthio)ethylmalic acid (R08620, EC 4.2.1.170). Catalysed by 3-isopropylmalate/(R)-2-methylmalate dehydratase large subunit: leuC.
  Links 2-Oxo-5-methylthiopentanoic acid and Homomethionine. 2-Oxo-5-methylthiopentanoic acid + L-Amino acid <=> Homomethionine + 2-Oxo acid (R08622, EC 2.6.1.-). Catalysed by branched-chain amino acid aminotransferase: ilvE.
  2-(3'-Methylthio)propylmalic acid <=> 3-(3'-Methylthio)propylmalic acid (R08624, EC 4.2.1.170). Catalysed by 3-isopropylmalate/(R)-2-methylmalate dehydratase large subunit: leuC.
  Links 2-Oxo-6-methylthiohexanoic acid and Dihomomethionine. 2-Oxo-6-methylthiohexanoic acid + L-Amino acid <=> Dihomomethionine + 2-Oxo acid (R08626, EC 2.6.1.-). Catalysed by branched-chain amino acid aminotransferase: ilvE.
  2-(4'-Methylthio)butylmalic acid <=> 3-(4'-Methylthio)butylmalic acid (R08628, EC 4.2.1.170). Catalysed by 3-isopropylmalate/(R)-2-methylmalate dehydratase large subunit: leuC.
  2-(5'-Methylthio)pentylmalic acid <=> 3-(5'-Methylthio)pentylmalic acid (R08634, EC 4.2.1.170). Catalysed by 3-isopropylmalate/(R)-2-methylmalate dehydratase large subunit: leuC.
  2-(6'-Methylthio)hexylmalic acid <=> 3-(6'-Methylthio)hexylmalic acid (R08641, EC 4.2.1.170). Catalysed by 3-isopropylmalate/(R)-2-methylmalate dehydratase large subunit: leuC.
  2-(7'-Methylthio)heptylmalic acid <=> 3-(7'-Methylthio)heptylmalic acid (R08645, EC 4.2.1.170). Catalysed by 3-isopropylmalate/(R)-2-methylmalate dehydratase large subunit: leuC.

[Modules complete in this genome]
  Valine/isoleucine biosynthesis, pyruvate => valine / 2-oxobutanoate => isoleucine (M00019)
  Ornithine biosynthesis, glutamate => ornithine (M00028)
  Citrate cycle, first carbon oxidation, oxaloacetate => 2-oxoglutarate (M00010)
  Citrate cycle, second carbon oxidation, 2-oxoglutarate => oxaloacetate (M00011)
  Leucine biosynthesis, 2-oxoisovalerate => 2-oxoisocaproate (M00432)
  Pyruvate oxidation, pyruvate => acetyl-CoA (M00307)
